Path2Models BMID000000140226: Sulfur metabolism
Organism: Streptococcus sanguinis (strain SK36)
4 reactions and 6 genes.
The model assigns no subsystems; reactions are grouped by the KEGG pathway of their KEGG reaction, so a group may be only a fragment of its pathway. Arrows are two-way because the pipeline did not curate directions.

reaction | equation | compartment | EC | gene rule | PMID
MNXR30965_i: O3-acetyl-L-serine:hydrogen-sulfide 2-amino-2-carboxyethyltransferase | acetate + L-cysteine zwitterion <=> O-acetyl-L-serine zwitterion + hydrogen sulfide | intracellular | 2.5.1.47, 2.5.1.49, 2.5.1.65, 4.2.99.8 | SSA_1839 or MetaCyc_GHEN_1813_MONOMER | -
MNXR4808_i: acetyl-CoA:L-serine O-acetyltransferase | CoA + O-acetyl-L-serine zwitterion <=> acetyl-CoA(4-) + L-serine | intracellular | 2.3.1.30 | SSA_2048 or MetaCyc_GHEN_2021_MONOMER | -
MNXR32404_i: O4-succinyl-L-homoserine:hydrogen sulfide S-(3-amino-3-carboxypropyl)transferase | O-succinyl-L-homoserinate(1-) + hydrogen sulfide <=> homocysteine zwitterion + succinate(2-) | intracellular | 2.5.1.-, 2.5.1.48, 4.2.99.9 | SSA_1737 | -
MNXR3051_i: Succinyl-CoA:L-homoserine O-succinyltransferase | CoA + O-succinyl-L-homoserinate(1-) <=> L-homoserine zwitterion + succinyl-CoA(5-) | intracellular | 2.3.1.46 | SSA_1420 | -

Genes: SSA_1737, SSA_1839, MetaCyc_GHEN_1813_MONOMER, SSA_2048, MetaCyc_GHEN_2021_MONOMER, SSA_1420